Novobiocin biosynthesis in Pseudoxanthomonas spadix (strain BD-a59)
Subsystem of Path2Models BMID000000141005, a genome-scale metabolic model of Pseudoxanthomonas spadix (strain BD-a59). It holds 2 reactions and 5 genes.
The model assigns no subsystems; reactions are grouped by the KEGG pathway of their KEGG reaction, so a group may be only a fragment of its pathway. Arrows are two-way because the pipeline did not curate directions.

reaction | equation | compartment | EC | gene rule | PMID
L-tyrosine:2-oxoglutarate aminotransferase | 2-oxoglutarate + L-tyrosine zwitterion <-> 3-(4-hydroxyphenyl)pyruvate + L-glutamate | intracellular | 2.6.1.1, 2.6.1.5, 2.6.1.57, 2.6.1.9 | DSC_03440 or DSC_09935 or DSC_01620 | -
Prephenate:NAD+ oxidoreductase(decarboxylating) | prephenate + NAD(+) <-> NADH(2-) + CO(2) + 3-(4-hydroxyphenyl)pyruvate | intracellular | 1.3.1.12, 1.3.1.43, 1.3.1.52 | DSC_08710 or MetaCyc_GH5V_1556_MONOMER | -